One subsystem of AGORA2 Campylobacter jejuni jejuni NCTC 11168, a genome-scale metabolic model of Campylobacter jejuni jejuni NCTC 11168, version 2.01: 15 reactions and 9 genes.

reaction | equation | compartment | EC | gene rule | PMID
1-deoxy-D-xylulose 5-phosphate synthase | Glyceraldehyde 3-phosphate + H+ + Pyruvate -> CO2 + 1-deoxy-D-xylulose 5-phosphate | cytosol | 4.1.3.37 | 192222.6.313.peg | -
1-deoxy-D-xylulose reductoisomerase, reversible | 1-deoxy-D-xylulose 5-phosphate + H+ + NADPH <-> 2-C-methyl-D-erythritol 4-phosphate + NADP+ | cytosol | 1.1.1.267 | 192222.29.peg.1317 | -
2-C-methyl-D-erythritol 4-phosphate cytidylyltransferase | 2-C-methyl-D-erythritol 4-phosphate + CTP + H+ -> 4-(cytidine 5-diphospho)-2-C-methyl-D-erythritol + Diphosphate | cytosol | 2.7.7.60 | 192222.29.peg.1573 | -
4-(cytidine 5-diphospho)-2-C-methyl-D-erythritol kinase | 4-(cytidine 5-diphospho)-2-C-methyl-D-erythritol + ATP -> 2-phospho-4-(cytidine 5-diphospho)-2-C-methyl-D-erythritol + ADP + H+ | cytosol | 2.7.1.148 | 192222.29.peg.1077 | -
2-C-methyl-D-erythritol 2,4-cyclodiphosphate synthase | 2-phospho-4-(cytidine 5-diphospho)-2-C-methyl-D-erythritol -> 2-C-methyl-D-erythritol 2,4-cyclodiphosphate + CMP | cytosol | 4.6.1.12 | 192222.29.peg.1573 | -
2C-methyl-D-erythritol 2,4 cyclodiphosphate dehydratase | 2-C-methyl-D-erythritol 2,4-cyclodiphosphate + NADH -> 1-hydroxy-2-methyl-2-(E)-butenyl 4-diphosphate + H2O + NAD+ | cytosol | 1.17.7.1 | 192222.29.peg.673 | -
1-hydroxy-2-methyl-2-(E)-butenyl 4-diphosphate reductase (dmpp) | 1-hydroxy-2-methyl-2-(E)-butenyl 4-diphosphate + H+ + NADH -> Dimethylallyl diphosphate + H2O + NAD+ | cytosol | 1.17.1.2 | 192222.29.peg.871 | -
4-hydroxy-3-methylbut-2-enyl diphosphate reductase (NADP), reversible | 1-hydroxy-2-methyl-2-(E)-butenyl 4-diphosphate + H+ + NADPH <-> Dimethylallyl diphosphate + H2O + NADP+ | cytosol | 1.17.1.2 | 192222.29.peg.871 | -
1-hydroxy-2-methyl-2-(E)-butenyl 4-diphosphate reductase (ipdp) | 1-hydroxy-2-methyl-2-(E)-butenyl 4-diphosphate + H+ + NADH -> H2O + Isopentenyl diphosphate + NAD+ | cytosol | 1.17.1.2 | 192222.29.peg.871 | -
geranylgeranyltranstransferase | 2-trans,6-trans,10-trans-geranylgeranyl diphosphate(3-) + Isopentenyl diphosphate -> all-trans-Pentaprenyl diphosphate + Diphosphate | cytosol | 2.5.1.81 | 192222.29.peg.1610 or 192222.29.peg.528 | -
trans-pentaprenyltranstransferase | Isopentenyl diphosphate + all-trans-Pentaprenyl diphosphate -> all-trans-Hexaprenyl diphosphate + Diphosphate | cytosol | 2.5.1.90 | 192222.29.peg.1610 or 192222.29.peg.528 | -
trans-hexaprenyltranstransferase | all-trans-Hexaprenyl diphosphate + Isopentenyl diphosphate -> all-trans-Heptaprenyl diphosphate + Diphosphate | cytosol | 2.5.1.30 | 192222.29.peg.1610 or 192222.29.peg.528 | -
all-trans-Heptaprenyltransferase | all-trans-Heptaprenyl diphosphate + Isopentenyl diphosphate -> all-trans-Octaprenyl diphosphate + Diphosphate | cytosol | 2.5.1.90 | 192222.29.peg.1610 or 192222.29.peg.528 | -
di-trans,poly-cis-Decaprenyl-diphosphate:isopentenyl-diphosphate | 7 Isopentenyl diphosphate + trans,trans,cis-Geranylgeranyl diphosphate -> 7 Diphosphate + Undecaprenyl diphosphate | cytosol | 2.5.1.31 | 192222.29.peg.806 | -
isopentenyl-diphosphateNAD(P)+ oxidoreductase | 1-hydroxy-2-methyl-2-(E)-butenyl 4-diphosphate + H+ + NADPH -> H2O + Isopentenyl diphosphate + NADP+ | cytosol | 1.17.1.2 | 192222.29.peg.871 | -

Subsystem: Terpenoid backbone biosynthesis